One subsystem of AGORA2 Enterococcus faecalis M7, a genome-scale metabolic model of Enterococcus faecalis M7, version 2.01: 22 reactions and 47 genes.

1. acetate kinase, EC 2.7.2.1
   Acetate + ATP <=> Acetyl phosphate + ADP  (cytosol)
   Genes: WP_002357064.1 or EFM7_RS06260

2. phosphotransacetylase, EC 2.3.1.8
   Acetyl-CoA + phosphate <=> Acetyl phosphate + CoA  (cytosol)
   Genes: EFM7_RS06920 or WP_002355836.1

3. (R)-Acetoin racemase
   (R)-Acetoin <=> (S)-Acetoin  (cytosol)
   Genes: WP_002354925.1 or EFM7_RS07510 or EFM7_RS04105

4. alcohol dehydrogenase (glycerol), EC 1.1.1.1
   D-Glyceraldehyde + H+ + NADH <=> Glycerol + NAD+  (cytosol)
   Genes: WP_002359028.1 or EFM7_RS12660 or EFM7_RS05640 or WP_002413867.1 or WP_002382342.1 or EFM7_RS08435

5. alcohol dehydrogenase (butanol), EC 1.1.1.-
   butanol + NAD+ <=> Butanal + H+ + NADH  (cytosol)
   Genes: (EFM7_RS09100 or WP_002356186.1) and unknown gene

6. Dihydroxyacetone phosphotransferase, EC 2.7.1.121
   glycerone + Phosphoenolpyruvate => Dihydroxyacetone phosphate + Pyruvate  (cytosol)
   Genes: EFM7_RS10125 or EFM7_RS10125 or EFM7_RS10115 or EFM7_RS10120

7. Methylglyoxal Synthase, EC 4.2.3.3
   Dihydroxyacetone phosphate => methylglyoxal + phosphate  (cytosol)
   Genes: WP_002355823.1 or EFM7_RS06870

8. Lactoylglutathione Lyase, EC 4.4.1.5
   Reduced glutathione + methylglyoxal => (R)-S-lactoylglutathionate(1-)  (cytosol)
   Genes: WP_002413868.1 or WP_002358003.1 or EFM7_RS11130

9. Hydroxyacylglutathione Hydrolase, EC 3.1.2.6
   H2O + (R)-S-lactoylglutathionate(1-) => Reduced glutathione + H+ + D-lactate  (cytosol)
   Genes: EFM7_RS11585

10. 2-Hydroxyethylenedicarboxylate carboxy-lyase (pyruvate-forming)
   CO2 + Pyruvate <=> enol-Oxaloacetate + H+  (cytosol)
   Genes: WP_002413445.1

11. 2-aceto-2-hydroxybutanoate synthase, EC 2.2.1.6
   2-Oxobutanoate + H+ + Pyruvate => (S)-2-Aceto-2-hydroxybutanoate + CO2  (cytosol)
   Genes: WP_002357923.1

12. pyruvate formate lyase, EC 2.3.1.54
   CoA + Pyruvate => Acetyl-CoA + Formate  (cytosol)
   Genes: EFM7_RS12760 or EFM7_RS12765

13. acetaldehyde dehydrogenase (acetylating), EC 1.2.1.10
   Acetaldehyde + CoA + NAD+ <=> Acetyl-CoA + H+ + NADH  (cytosol)
   Genes: WP_002413941.1 or (EFM7_RS05640 or EFM7_RS12705)

14. Acetyl-CoA:carbon-dioxide ligase (ADP-forming), EC 6.4.1.2
   Acetyl-CoA + Carboxybiotin-carboxyl-carrier protein => Holocarboxylase (biotin covalent bound to Lys residue of apoC) + Malonyl-CoA  (cytosol)
   Genes: EFM7_RS13475 and EFM7_RS13470

15. Pyruvate-flavodoxin oxidoreductase (EC 1.2.7.-), EC 1.2.7.1
   Acetyl-CoA + CO2 + Reduced ferredoxin <=> CoA + Oxidized ferredoxin + H+ + Pyruvate  (cytosol)
   Genes: EFM7_RS04265 or EFM7_RS09760

16. Lactaldehyde Dehydrogenase, EC 1.2.1.22
   H2O + (S)-lactaldehyde + NAD+ => 2 H+ + L-lactate + NADH  (cytosol)
   Genes: EFM7_RS08820

17. S lactate acetaldehyde lyase formate forming
   L-lactate => Acetaldehyde + Formate  (cytosol)
   Genes: EFM7_RS16340

18. L-Lactate dehydrogenase, irreversible
   2 Ferricytochrome c + L-lactate => 2 Ferrocytochrome C + 2 H+ + Pyruvate  (cytosol)
   Genes: EFM7_RS08815 or WP_002358635.1 or EFM7_RS10395 or WP_002356251.1

19. L-Lactate dehydrogenase (ubiquinone), EC 1.1.2.3
   L-lactate + Ubiquinone-8 => Pyruvate + Ubiquinol-8  (cytosol)
   Genes: WP_002356251.1 or EFM7_RS10395 or WP_002358635.1 or EFM7_RS08815

20. L-Lactate dehydrogenase (menaquinone), EC 1.1.2.3
   L-lactate + Menaquinone 8 => Menaquinol 8 + Pyruvate  (cytosol)
   Genes: EFM7_RS10395 or WP_002356251.1 or EFM7_RS08815 or WP_002358635.1

21. Malic Enzyme (NADP), EC 1.1.1.40
   L-malate + NADP+ => CO2 + NADPH + Pyruvate  (cytosol)
   Genes: EFM7_RS12000

22. Pyrophosphate:acetate phosphotransferase
   Acetate + Diphosphate => Acetyl phosphate + phosphate  (cytosol)
   Genes: EFM7_RS04345 or EFM7_RS16230 or EFM7_RS09245 or WP_002413282.1 or WP_002355590.1 or EFM7_RS14655

Subsystem: Pyruvate metabolism